Cardiolipin Biosynthesis CL(i-12:0/i-16:0/a-25:0/i-21:0)[rac] (SMP0442637)

Organism: Homo sapiens
Category: Metabolite Pathway / Metabolic

Description:
Cardiolipin (CL) is an important component of the inner mitochondrial membrane where it constitutes about 20% of the total lipid composition. It is essential for the optimal function of numerous enzymes that are involved in mitochondrial energy metabolism (Wikipedia). Cardiolipin biosynthesis occurs mainly in the mitochondria, but there also exists an alternative synthesis route for CDP-diacylglycerol that takes place in the endoplasmic reticulum. This second route may supplement this pathway. All membrane-localized enzymes are coloured dark green in the image. First, dihydroxyacetone phosphate (or glycerone phosphate) from glycolysis is used by the cytosolic enzyme glycerol-3-phosphate dehydrogenase [NAD(+)] to synthesize sn-glycerol 3-phosphate. Second, the mitochondrial outer membrane enzyme glycerol-3-phosphate acyltransferase esterifies an acyl-group to the sn-1 position of sn-glycerol 3-phosphate to form 1-acyl-sn-glycerol 3-phosphate (lysophosphatidic acid or LPA). Third, the enzyme 1-acyl-sn-glycerol-3-phosphate acyltransferase converts LPA into phosphatidic acid (PA or 1,2-diacyl-sn-glycerol 3-phosphate) by esterifying an acyl-group to the sn-2 position of the glycerol backbone. PA is then transferred to the inner mitochondrial membrane to continue cardiolipin synthesis. Fourth, magnesium-dependent phosphatidate cytidylyltransferase catalyzes the conversion of PA into CDP-diacylglycerol. Fifth, CDP-diacylglycerol--glycerol-3-phosphate 3-phosphatidyltransferase synthesizes phosphatidylglycerophosphate (PGP). Sixth, phosphatidylglycerophosphatase and protein-tyrosine phosphatase dephosphorylates PGP to form phosphatidylglycerol (PG). Last, cardiolipin synthase catalyzes the synthesis of cardiolipin by transferring a phosphatidyl group from a second CDP-diacylglycerol to PG. It requires a divalent metal cation cofactor.

References:
PMID 16678169, PMID 21173190, PMID 22409430, PMID 16460752, PMID 24549054, PMID 7772607, PMID 14702039, PMID 17974005